Eicosanoid metabolism in Homo sapiens
Subsystem of blankName (saracardoso/Metabolic_Models), a genome-scale metabolic model of Homo sapiens. It holds 30 reactions and 32 genes.

1. MAR08545, EC 1.13.11.-
   arachidonate + O2 => 12(R)-HPETE  (cytosol)
   Genes: ALOX12B
   KEGG R07038; MetaNetX MNXR95778

2. MAR08546
   (13E)-11alpha-hydroxy-9,15-dioxoprost-13-enoate + H+ + NADPH <=> NADP+ + prostaglandin E1  (cytosol)
   Genes: DHRS4 or CBR1 or CBR3
   KEGG R04552; MetaNetX MNXR96490

3. MAR08547
   H2O + leukotriene C4 => glycine + leukotriene F4  (cytosol)
   Rhea 50743, 50740; MetaNetX MNXR101247 Closed in the default model.

4. MAR08549
   H2O + leukotriene F4 <=> glutamate + leukotriene E4  (cytosol)
   KEGG R05207; MetaNetX MNXR100135

5. MAR08550, EC 4.4.1.20
   GSH + leukotriene A4 => leukotriene C4  (endoplasmic reticulum)
   Genes: LTC4S
   Rhea 17619, 17617; KEGG R03059; MetaNetX MNXR101248

6. MAR08548, EC 2.3.2.2
   H2O + leukotriene C4 <=> glutamate + LTD4  (endoplasmic reticulum)
   Genes: GGT5 or GGT1 or GGTLC2 or GGT7 or GGT2P or GGTLC1 or GGT6
   KEGG R09875; MetaNetX MNXR100134

7. MAR08552
   H2O + LTD4 => glycine + leukotriene E4  (cytosol)
   KEGG R05055; MetaNetX MNXR101249 Closed in the default model.

8. MAR08554, EC 1.14.14.1
   arachidonate + H+ + NADPH + O2 => 12-hydroxy-arachidonate + H2O + NADP+  (endoplasmic reticulum)
   Genes: CYP2F1
   MetaNetX MNXR102289

9. MAR08555, EC 1.14.14.1
   arachidonate + H+ + NADPH + O2 => 18-hydroxy-arachidonate + H2O + NADP+  (endoplasmic reticulum)
   Genes: CYP4F8
   MetaNetX MNXR102293

10. MAR08556, EC 1.14.14.1
   arachidonate + H+ + NADPH + O2 => 10-HETE + H2O + NADP+  (endoplasmic reticulum)
   Genes: CYP4F12
   MetaNetX MNXR102290

11. MAR08557, EC 1.14.99.1
   arachidonate + H+ + NADPH + 2 O2 => H2O + NADP+ + prostaglandin H2  (cytosol)
   Genes: PTGS2 or PTGS1
   MetaNetX MNXR102588

12. MAR08558, EC 1.14.99.1
   arachidonate + H+ + NADPH + 2 O2 => H2O + NADP+ + prostaglandin H2  (endoplasmic reticulum)
   Genes: PTGS2 or PTGS1
   MetaNetX MNXR102588 Closed in the default model.

13. MAR08559, EC 5.3.99.2
   prostaglandin D2 => prostaglandin H2  (endoplasmic reticulum)
   Genes: PTGDS or HPGDS
   Rhea 10603, 10600; KEGG R02266; MetaNetX MNXR102533 Closed in the default model.

14. MAR08560, EC 5.3.99.3
   prostaglandin E2 => prostaglandin H2  (endoplasmic reticulum)
   Genes: PTGES3 or PTGES2 or PTGES
   Rhea 12896, 12893; KEGG R02265; MetaNetX MNXR102534 Closed in the default model.

15. MAR08561
   20-OH-LTB4 + O2 => 20-COOH-LTB4 + H+ + H2O  (endoplasmic reticulum)
   MetaNetX MNXR102299 Closed in the default model.

16. Cytochrome P450 Leukotriene B4
   20-OH-LTB4 + NADPH + 1.5 O2 => 20-COOH-LTB4 + 2 H2O + NADP+  (endoplasmic reticulum)
   Evidence: PMID 11160764, 2172735, 3001504
   MetaNetX MNXR102299 Closed in the default model.

17. RE2078M
   prostaglandin E2 => H2O + prostaglandin A2  (mitochondria)
   Evidence: PMID 10200320, 234423
   Rhea 50539, 50536; MetaNetX MNXR103605 Closed in the default model.

18. Long-Chain-Fatty-Acid- Coenzyme A Ligase, EC 6.2.1.3
   6,7-dihydro-5-oxo-12-epi-LTB4 + ATP + CoA <=> 5-oxo-12(R)-hydroxy-eicosa-(8E,10E,14Z)-trienoyl-CoA + AMP + PPi  (mitochondria)
   Genes: ACSL4 or ACSL3 or ACSL1 or ACSL6 or ACSL5
   Evidence: PMID 9784915
   MetaNetX MNXR103874

19. Long-Chain-Fatty-Acid- Coenzyme A Ligase, EC 6.2.1.3
   6,7-dihydro-5-oxo-12-epi-LTB4 + ATP + CoA <=> 5-oxo-12(R)-hydroxy-eicosa-(8E,10E,14Z)-trienoyl-CoA + AMP + PPi  (endoplasmic reticulum)
   Genes: ACSL4 or ACSL3 or SLC27A2 or ACSL1 or ACSL6 or ACSL5
   Evidence: PMID 9784915
   MetaNetX MNXR103874

20. Long-Chain-Fatty-Acid- Coenzyme A Ligase, EC 6.2.1.3
   6,7-dihydro-5-oxo-12-epi-LTB4 + ATP + CoA <=> 5-oxo-12(R)-hydroxy-eicosa-(8E,10E,14Z)-trienoyl-CoA + AMP + PPi  (peroxisome)
   Genes: ACSL4 or ACSL3 or SLC27A2 or ACSL1 or ACSL6 or ACSL5
   Evidence: PMID 9784915
   MetaNetX MNXR103874

21. RE3421R
   prostaglandin J2 => delta-12-prostaglandin J2  (endoplasmic reticulum)
   Evidence: PMID 11786541, 8521498
   MetaNetX MNXR103894 Closed in the default model.

22. Leukotriene-B4 20-Monooxygenase, EC 1.14.13.30
   10,11-dihydro-12-epi-LTB4 + H+ + NADPH + O2 => 20-OH-10,11-dihydro-LTB4 + H2O + NADP+  (cytosol)
   Evidence: PMID 8244977, 9862787
   MetaNetX MNXR103902

23. Leukotriene-B4 20-Monooxygenase, EC 1.14.13.30
   H+ + NADPH + O2 + 10,11-dihydro-12-epi-LTB4 => 20-OH-10,11-dihydro-LTB4 + H2O + NADP+  (endoplasmic reticulum)
   Genes: CYP4F22 or CYP4F2 or CYP4F3
   Evidence: PMID 8244977, 9862787
   MetaNetX MNXR103902 Closed in the default model.

24. Long-Chain-Fatty-Acid- Coenzyme A Ligase, EC 6.2.1.3
   10,11-dihydro-12-epi-LTB4 + ATP + CoA <=> 10,11-dihydro-LTB4-CoA + AMP + PPi  (mitochondria)
   Genes: ACSL4 or ACSL3 or ACSL1 or ACSL6 or ACSL5
   Evidence: PMID 9784915
   MetaNetX MNXR103911

25. Long-Chain-Fatty-Acid- Coenzyme A Ligase, EC 6.2.1.3
   ATP + CoA + 10,11-dihydro-12-epi-LTB4 => 10,11-dihydro-LTB4-CoA + AMP + PPi  (endoplasmic reticulum)
   Genes: ACSL4 or ACSL3 or SLC27A2 or ACSL1 or ACSL6 or ACSL5
   Evidence: PMID 9784915
   MetaNetX MNXR103911 Closed in the default model.

26. Long-Chain-Fatty-Acid- Coenzyme A Ligase, EC 6.2.1.3
   10,11-dihydro-12-epi-LTB4 + ATP + CoA <=> 10,11-dihydro-LTB4-CoA + AMP + PPi  (peroxisome)
   Genes: ACSL4 or ACSL3 or SLC27A2 or ACSL1 or ACSL6 or ACSL5
   Evidence: PMID 9784915
   MetaNetX MNXR103911

27. RE3452C
   3 arachidonate + 5 H+ + 5 O2- => 3 12-peroxy-(5Z,8Z,10E,14Z)-eicosatetraenoate + 4 H2O  (cytosol)
   Evidence: PMID 2123555

28. RE3490C, EC 3.1.2.2
   15(S)-HPETE => 15(S)-HEPE + H2O  (cytosol)
   Evidence: PMID 11034610
   MetaNetX MNXR103924 Closed in the default model.

29. Formation of 15-Keto-Prostaglandin F2A, EC 1.1.1.141, 1.1.1.196
   NAD+ + prostaglandin F2alpha <=> H+ + NADH + 15-Keto-Prostaglandin F2A  (cytosol)
   Genes: HPGD
   Evidence: PMID 21962087

30. Formation of Thromboxane B2
   H2O + thromboxane A2 => thromboxane B2  (cytosol)
   Evidence: PMID 21962087
   MetaNetX MNXR104982 Closed in the default model.

Genes: ALOX12B, DHRS4, CBR1, CBR3, GGT5, GGT1, GGTLC2, GGT7, GGT2P, GGTLC1, GGT6, LTC4S, CYP2F1, CYP4F8, CYP4F12, PTGS2, PTGS1, PTGDS, HPGDS, PTGES3, PTGES2, PTGES, ACSL4, ACSL3, ACSL1, ACSL6, ACSL5, SLC27A2, CYP4F22, CYP4F2, CYP4F3, HPGD